Gut microbiome atlas model msp_0540: Reactions with no subsystem (part 2 of 2)
Organism: [Clostridium] sp. CAG:448 (metagenomic species pangenome msp_0540)
389 reactions.

191. (S)-4-Amino-5-oxopentanoate:NADP+ 5-oxidoreductase, EC 1.2.1.41
   NADP + Phosphate + L-Glutamate1-semialdehyde <-> NADPH + L-Glutamyl 1-phosphate  (cytosol)

192. Glycoprotein-N-acetyl-D-glucosaminyl-phospho-D-mannose, EC 3.1.4.45
   H2O + Glycoprotein N-acetyl-D-glucosaminyl-phospho-D-mannose -> N-Acetyl-D-glucosamine + Glycoprotein phospho-D-mannose  (cytosol)

193. Glycodeoxycholate amidohydrolase, EC 3.5.1.24
   H2O + Glycodeoxycholate <-> Glycine + Deoxycholate  (cytosol)

194. Taurodeoxycholate amidohydrolase, EC 3.5.1.24
   H2O + Taurodeoxycholate <-> Taurine + Deoxycholate  (cytosol)

195. 1-(1-Alkenyl)-sn-glycero-3-phosphocholine acylhydrolase, EC 3.1.1.5
   H2O + 1-Alkenylglycerophosphocholine -> H+ + Glycerophosphocholine + Alkenate  (cytosol)

196. ATP:L-methione S-adenosyltransferase, EC 2.5.1.6
   H2O + ATP + Selenomethionine <-> Phosphate + PPi + Se-Adenosylselenomethionine  (cytosol)

197. dTDP-6-deoxy-L-mannose:NADP+ 4-oxidoreductase, EC 1.1.1.133
   NADPH + H+ + GDP-4-oxo-L-rhamnose -> NADP + GDP-L-rhamnose  (cytosol)

198. rxn03282, EC 1.1.1.1
   NAD + 5beta-Cholestane-3alpha,7alpha,26-triol <-> NADH + H+ + 3alpha,7alpha-Dihydroxy-5beta-cholestan-26-al  (cytosol)

199. Selenocystathionine Lysteine-lyase (deaminating), EC 4.4.1.1
   H2O + Selenocystathionine <-> NH3 + 2-Oxobutyrate + Selenocysteine  (cytosol)

200. Se-Adenosylselenohomocysteine hydrolase, EC 3.3.1.1
   H2O + Se-Adenosylselenohomocysteine <-> Adenosine + Selenohomocysteine  (cytosol)

201. Bilirubin beta-diglucuronide glucuronosohydrolase, EC 3.2.1.31
   2 H2O + 4 H+ + Bilirubin-bisglucuronoside -> 2 Glucuronate + D-Urobilinogen  (cytosol)

202. Bilirubin beta-diglucuronide glucuronosohydrolase, EC 1.-.-.-, 3.2.1.31
   2 H2O + 6 H+ + Bilirubin-bisglucuronoside + Donor <-> 2 Glucuronate + D-Urobilinogen + Oxidized donor  (cytosol)

203. Undecaprenyl-diphospho-N-acetylmuramoyl-(N-acetylglucosamine)-, EC 6.3.1.2
   ATP + NH3 + Undecaprenyl-diphospho-N-acetylmuramoyl--N-acetylglucosamine-L-ala-D-glu-meso-2-6-diaminopimeloyl-D-ala-D-ala -> ADP + Phosphate + H+ + Undecaprenyl-diphospho-N-acetylmuramoyl-(N-acetylglucosamine)-L-alanyl-D-glutaminyl-meso-2,6-diaminopimeloyl-D-alanyl-D-alanine  (cytosol)

204. Gal-beta1->3GalNAc-beta1->4Gal-beta1->4Glc-beta1->1'Cer, EC 3.2.1.23
   H2O + GA1 -> Galactose + GA2  (cytosol)

205. beta-D-Galactosyl-1,4-beta-D-glucosylceramide, EC 3.2.1.52
   H2O + GA2 -> N-Acetyl-D-chondrosamine + LacCer  (cytosol)

206. Acylneuraminyl hydrolase, EC 3.2.1.18
   H2O + GQ1 -> Neu5Ac + GT1b  (cytosol)

207. rxn03467, EC 3.2.1.18
   H2O + GT1b -> Neu5Ac + GD1b  (cytosol)

208. rxn03548, EC 1.1.1.1
   trans-3-Chloro-2-propene-1-ol -> 2 H+ + 3-Chloroallyl aldehyde  (cytosol)

209. rxn03549, EC 1.1.1.1
   cis-3-Chloro-2-propene-1-ol -> 2 H+ + 3-Chloroallyl aldehyde  (cytosol)

210. trans-hexaprenyltranstransferase, EC 2.5.1.30
   Isopentenyldiphosphate + all-trans-Hexaprenyl diphosphate -> PPi + all-trans-Heptaprenyl diphosphate  (cytosol)

211. rxn12008, EC 2.5.1.-
   Isopentenyldiphosphate + all-trans-Heptaprenyl diphosphate -> PPi + Farnesylfarnesylgeraniol  (cytosol)

212. (E)-octaprenyl-diphosphate:isopentenyl-diphosphate, EC 2.5.1.11
   Isopentenyldiphosphate + Farnesylfarnesylgeraniol -> PPi + Solanesyl diphosphate  (cytosol)

213. (E)-nonaprenyl-diphosphate:isopentenyl-diphosphatenonaprenyltranstransferase, EC 2.5.1.-
   Isopentenyldiphosphate + Solanesyl diphosphate -> PPi + all trans Decaprenyl diphosphate  (cytosol)

214. di-trans,poly-cis-decaprenyl-diphosphate:isopentenyl-diphosphate, EC 2.5.1.31
   Isopentenyldiphosphate + all trans Decaprenyl diphosphate -> PPi + Bactoprenyl diphosphate  (cytosol)

215. murein polymerizing transglycosylase 2 (three linked units)
   Undecaprenyl-diphospho-N-acetylmuramoyl--N-acetylglucosamine-L-ala-D-glu-meso-2-6-diaminopimeloyl-D-ala-D-ala + two linked disacharide pentapeptide murein units (uncrosslinked, middle of chain) <-> Bactoprenyl diphosphate + three linked disacharide pentapeptide murein units (uncrosslinked, middle of chain)  (cytosol)

216. murein crosslinking transpeptidase 1A:(A2pm->D-ala) (periplasm)
   three linked disacharide pentapeptide murein units (uncrosslinked, middle of chain) <-> 2 D-Alanine + three disacharide linked murein units (pentapeptide crosslinked tetrapeptide (A2pm->D-ala) tetrapeptide corsslinked tetrapeptide (A2pm->D-ala)) (middle of chain)  (cytosol)

217. murein D,D-carboxypeptidase (murein5px4p) (periplasm), EC 3.4.16.4
   H2O + two disacharide linked murein units, pentapeptide crosslinked tetrapeptide (A2pm->D-ala) (middle of chain) <-> D-Alanine + two disacharide linked murein units, tetrapeptide corsslinked tetrapeptide (A2pm->D-ala) (middle of chain)  (cytosol)

218. murein D,D-carboxypeptidase (murein5px4px4p) (periplasm), EC 3.4.16.4
   H2O + three disacharide linked murein units (pentapeptide crosslinked tetrapeptide (A2pm->D-ala) tetrapeptide corsslinked tetrapeptide (A2pm->D-ala)) (middle of chain) <-> D-Alanine + three disacharide linked murein units (tetrapeptide crosslinked tetrapeptide (A2pm->D-ala) & tetrapeptide corsslinked tetrapeptide (A2pm->D-ala)) (middle of chain)  (cytosol)

219. murein D,D-carboxypeptidase (murein5p5p) (periplasm), EC 3.4.16.4
   H2O + two linked disacharide pentapeptide murein units (uncrosslinked, middle of chain) <-> D-Alanine + two linked disacharide pentapeptide and tetrapeptide murein units (uncrosslinked, middle of chain)  (cytosol)

220. murein D,D-carboxypeptidase (murein5p4p) (periplasm), EC 3.4.16.4
   H2O + two linked disacharide pentapeptide and tetrapeptide murein units (uncrosslinked, middle of chain) <-> D-Alanine + two linked disacharide tetrapeptide murein units (uncrosslinked, middle of chain)  (cytosol)

221. murein D,D-carboxypeptidase (murein5p3p) (periplasm), EC 3.4.16.4
   H2O + two linked disacharide pentapeptide and tripeptide murein units (uncrosslinked, middle of chain) <-> D-Alanine + two linked disacharide tetrapeptide and tripeptide murein units (uncrosslinked, middle of chain)  (cytosol)

222. murein L,D-carboxypeptidase (murein4p3p) (periplasm), EC 3.4.17.13
   H2O + two linked disacharide tetrapeptide and tripeptide murein units (uncrosslinked, middle of chain) <-> D-Alanine + two linked disacharide tripeptide murein units (uncrosslinked, middle of chain)  (cytosol)

223. D-alanine-poly(phosphoribitol) ligase, EC 6.1.1.13
   45 ATP + 45 D-Alanine + Prenol-45n teichoic acid -> 45 PPi + 45 AMP + Prenol-45n teichoic acid-alanine substituted  (cytosol)

224. murein D,D-endopeptidase (murein5px4p) (periplasm)
   H2O + two disacharide linked murein units, pentapeptide crosslinked tetrapeptide (A2pm->D-ala) (middle of chain) <-> two linked disacharide pentapeptide and tetrapeptide murein units (uncrosslinked, middle of chain)  (cytosol)

225. rxn04866, EC 1.1.1.271
   NADPH + H+ + GDP-4-keto-6-L-deoxygalactose -> NADP + GDP-L-fucose  (cytosol)

226. L-iditol:NAD+ 2-oxidoreductase, EC 1.1.1.14
   NADH + H+ + L-Sorbose -> NAD + L-Iditol  (cytosol)

227. 5'-ribonucleotide phosphohydrolase, EC 3.1.3.5
   H2O + 5'-Ribonucleotide -> Phosphate + H+ + Ribonucleoside  (cytosol)

228. FACOAL140(ISO), EC 6.2.1.3
   ATP + CoA + H+ + fa1 -> PPi + AMP + fa1coa  (cytosol)

229. FACOAL150(anteiso), EC 6.2.1.3
   ATP + CoA + H+ + fa4 -> PPi + AMP + fa4coa  (cytosol)

230. FACOAL150(ISO), EC 6.2.1.3
   ATP + CoA + H+ + fa3 -> PPi + AMP + fa3coa  (cytosol)

231. FACOAL160(ISO), EC 6.2.1.3
   ATP + CoA + H+ + fa6 -> PPi + AMP + fa6coa  (cytosol)

232. FACOAL170(anteiso), EC 6.2.1.3
   ATP + CoA + H+ + fa12 -> PPi + AMP + fa12coa  (cytosol)

233. FACOAL170(ISO), EC 6.2.1.3
   ATP + CoA + H+ + fa11 -> PPi + AMP + fa11coa  (cytosol)

234. rxn05778, EC 1.4.1.1, 1.4.1.2, 1.4.1.3, 1.4.1.4, 1.4.1.5, 1.4.1.7, 1.4.1.8, 1.4.1.9, 1.4.1.10, 1.4.1.12, 1.4.1.15, 1.4.1.19, 1.4.1.20
   NADH + NH3 + 2-Oxo acid -> H2O + NAD + alpha-Amino acid  (cytosol)

235. rxn05779, EC 1.4.1.1, 1.4.1.2, 1.4.1.3, 1.4.1.4, 1.4.1.5, 1.4.1.7, 1.4.1.8, 1.4.1.9, 1.4.1.10, 1.4.1.12, 1.4.1.15, 1.4.1.19, 1.4.1.20
   NADPH + NH3 + 2-Oxo acid -> H2O + NADP + alpha-Amino acid  (cytosol)

236. 3-Acylpyruvate acylhydrolase, EC 3.7.1.5
   H2O + 3-Acylpyruvate -> Pyruvate + Carboxylic acid + H+  (cytosol)

237. Secondary_alcohol:NAD+ oxidoreductase, EC 1.1.1.1
   NADH + H+ + Ketone -> NAD + Secondary alcohol  (cytosol)

238. Orthophosphoric-monoester phosphohydrolase (alkaline optimum), EC 3.1.3.1, 3.1.3.2
   H2O + Phosphate monoester -> Phosphate + Alcohol + H+  (cytosol)

239. 2-Lysophosphatidylcholine acylhydrolase, EC 3.1.1.5
   2 H2O + Lecithin -> 2 Carboxylic acid + 2 H+ + Glycerophosphocholine  (cytosol)

240. NADH:ubiquinone oxidoreductase, EC 1.6.5.3
   NADH + H+ + Q -> NAD + QH2  (cytosol)

241. Protein-tyrosine-phosphate phosphohydrolase, EC 3.1.3.48
   H2O + Protein tyrosine phosphate -> Phosphate + H+ + Protein tyrosine  (cytosol)

242. Protein glutamine amidohydrolase, EC 3.5.1.44
   H2O + Protein glutamine -> NH3 + Protein glutamate  (cytosol)

243. rxn06285, EC 2.1.1.72
   S-Adenosyl-L-methionine + DNA adenine -> S-Adenosyl-homocysteine + H+ + DNA 6-methylaminopurine  (cytosol)

244. tRNA-uridine uracilmutase, EC 5.4.99.12
   tRNA uridine -> tRNA pseudouridine  (cytosol)

245. alpha-L-fucoside fucohydrolase, EC 3.2.1.51
   H2O + alpha-L-Fucoside -> Alcohol + L-Fucose  (cytosol)

246. (3R)-3-Hydroxyacyl-CoA hydro-lyase, EC 4.2.1.17
   (R)-3-Hydroxyacyl-CoA <-> H2O + cis-2,3-Dehydroacyl-CoA  (cytosol)

247. ADP-D-ribosyl-[dinitrogen reductase] ADPribosylhydrolase, EC 3.2.2.24
   H2O + ADP-D-ribosyl-[dinitrogen reductase] <-> ADP-D-ribose + [Dinitrogen reductase]  (cytosol)

248. rxn06394, EC 3.2.1.18
   H2O + GM3 -> Neu5Ac + LacCer  (cytosol)

249. 5,10-Methylenetetrahydrofolate:tRNA-UpsiC, EC 2.1.1.74
   5-10-Methylenetetrahydrofolate + FADH2 + tRNA UpsiC -> FAD + Tetrahydrofolate + tRNA TpsiC  (cytosol)

250. tRNA-guanine:queuine tRNA-ribosyltransferase, EC 2.4.2.29
   Base Q + tRNA guanine -> H+ + Guanine + tRNA queuine  (cytosol)

251. (S)-2-haloacid halidohydrolase, EC 3.8.1.2, 3.8.1.10
   H2O + (S)-2-Haloacid <-> 2 H+ + Halide + (R)-2-Hydroxyacid  (cytosol)

252. Monocarboxylic acid amide amidohydrolase, EC 3.5.1.4
   H2O + Monocarboxylic acid amide -> NH3 + Carboxylic acid  (cytosol)

253. S-(2-Hydroxyacyl)glutathione hydrolase, EC 3.1.2.6
   H2O + S-(2-Hydroxyacyl)glutathione -> GSH + 2-Hydroxy carboxylate  (cytosol)

254. Aminoacyl-tRNA aminoacylhydrolase, EC 3.1.1.29
   H2O + N-Substituted aminoacyl-tRNA -> H+ + tRNA + N-Substituted amino acid  (cytosol)

255. Digalactosyl-diacylglycerol galactohydrolase, EC 3.2.1.22
   H2O + DGDG -> Galactose + MGDG  (cytosol)

256. UDP-N-acetyl-D-glucosamine:N-acetyl-D-glucosaminyl diphosphodolichol, EC 2.4.1.141
   UDP-N-acetylglucosamine + N-Acetyl-D-glucosaminyldiphosphodolichol <-> UDP + Chitobiosyldiphosphodolichol  (cytosol)

257. Biotin:apo-[acetyl-CoA:carbondioxide ligase (ADP-forming)] ligase, EC 6.3.4.15
   ATP + H+ + BIOT + Apo-[acetyl-CoA carboxylase] -> PPi + AMP + Holo-[acetyl-CoA carboxylase]  (cytosol)

258. rxn06760, EC 3.2.1.18
   H2O + GD1a -> Neu5Ac + GM1  (cytosol)

259. D-Galactosyl-N-acetyl-D-galactosaminyl-(N-acetylneuraminyl)-D-, EC 3.2.1.23
   H2O + GM1 -> Galactose + GM2  (cytosol)

260. rxn06752, EC 3.2.1.18
   H2O + GM2 -> Neu5Ac + GA2  (cytosol)

261. Formate acetyltransferase-glycine, EC 1.97.1.4
   S-Adenosyl-L-methionine + Dihydroflavodoxin + [Formate C-acetyltransferase]-glycine <-> L-Methionine + 5'-Deoxyadenosine + Flavodoxin semiquinone + [Formate C-acetyltransferase]-glycin-2-yl radical  (cytosol)

262. L-methionine:thioredoxin-disulfide S-oxidoreductase [L-methionine, EC 1.8.4.14
   H2O + L-Methionine + trdox <-> trdrd + L-Methionine (R)-S-oxide  (cytosol)

263. cysteine synthase (Thiosulfate), EC 4.2.99.8, 2.5.1.47, 2.5.1.49
   H2S2O3 + O-Acetyl-L-serine + trdrd -> Acetate + Sulfite + L-Cysteine + trdox  (cytosol)

264. 2'-Deoxyribonucleoside diphosphate:oxidized-thioredoxin, EC 1.17.4.1
   trdrd + Ribonucleoside diphosphate -> H2O + 2'-Deoxyribonucleoside diphosphate + trdox  (cytosol)

265. 2'-Deoxyribonucleoside triphosphate:oxydized-thioredoxin, EC 1.17.4.2
   Ribonucleoside triphosphate + trdrd -> H2O + 2'-Deoxyribonucleoside triphosphate + trdox  (cytosol)

266. Cyanoglycoside glucohydrolase, EC 3.2.1.21
   H2O + Cyanoglycoside -> D-Glucose + Cyanohydrin  (cytosol)

267. rxn06889, EC 1.1.1.1
   cis-3-Chloro-2-propene-1-ol -> 2 H+ + cis-3-Chloroallyl aldehyde  (cytosol)

268. Formyl-L-methionyl peptide amidohydrolase, EC 3.5.1.88
   H2O + Formyl-L-methionyl peptide <-> Formate + H+ + Methionyl peptide  (cytosol)

269. rubredoxin:superoxide oxidoreductase, EC 1.15.1.2
   2 H+ + O2- + Reduced rubredoxin <-> H2O2 + Oxidized rubredoxin  (cytosol)

270. rxn07056, EC 3.5.1.1, 3.5.1.2, 3.5.1.3, 3.5.1.4, 3.5.1.5, 3.5.1.6, 3.5.1.12, 3.5.1.19, 3.5.1.20, 3.5.1.29, 3.5.1.30, 3.5.1.35, 3.5.1.38, 3.5.1.42, 3.5.1.43, 3.5.1.44
   H2O + Amide -> NH3 + Carboxylic acid  (cytosol)

271. rxn07059, EC 3.5.3.5, 3.5.3.6, 3.5.3.9, 3.5.3.12, 3.5.3.13
   NH3 + Amide -> H2O + H+ + Amidines  (cytosol)

272. 3-oxoacyl-[acyl-carrier-protein] reductase (n-C12:1), EC 1.1.1.100
   NADPH + H+ + 3-oxo-cis-dodec-5-enoyl-[acyl-carrier protein] -> NADP + (R)-3-hydroxy-cis-dodec-5-enoyl-[acyl-carrier protein]  (cytosol)

273. 3-oxoacyl-[acyl-carrier-protein] reductase (n-C14:1), EC 1.1.1.100
   NADPH + H+ + 3-oxo-cis-myristol-7-eoyl-[acyl-carrier protein] -> NADP + (R)-3-hydroxy-cis-myristol-7-eoyl-[acyl-carrier protein]  (cytosol)

274. 3-oxoacyl-[acyl-carrier-protein] reductase (n-C16:1), EC 1.1.1.100
   NADPH + H+ + 3-oxo-cis-palm-9-eoyl-[acyl-carrier protein] -> NADP + (R)-3-hydroxy-cis-palm-9-eoyl-[acyl-carrier protein]  (cytosol)

275. 3-oxoacyl-[acyl-carrier-protein] reductase (n-C18:0), EC 1.1.1.100
   NADPH + H+ + 3-Oxooctadecanoyl-[acyl-carrier protein] -> NADP + R-3-Hydroxyoctadecanoyl-acyl-carrierprotein-  (cytosol)

276. 3-oxoacyl-[acyl-carrier-protein] reductase (n-C18:1), EC 1.1.1.100
   NADPH + H+ + 3-oxo-cis-vacc-11-enoyl-[acyl-carrier protein] -> NADP + (R)-3-hydroxy-cis-vacc-11-enoyl-[acyl-carrier protein]  (cytosol)

277. 3-oxoacyl-[acyl-carrier-protein] reductase (n-C4:0), EC 1.1.1.100
   NADPH + H+ + Acetoacetyl-ACP -> NADP + (R)-3-Hydroxyacyl-[acyl-carrier protein]  (cytosol)

278. Arbutin 6-phosphate glucohydrolase, EC 3.2.1.86
   H2O + Arbutin-6P -> D-glucose-6-phosphate + Quinol  (cytosol)

279. diacylglycerol kinase (n-C12:0), EC 2.7.1.107
   ATP + 1,2-Diacyl-sn-glycerol didodecanoyl -> ADP + 1,2-didodecanoyl-sn-glycerol 3-phosphate  (cytosol)

280. diacylglycerol kinase (n-C14:0), EC 2.7.1.107
   ATP + 1,2-Diacyl-sn-glycerol ditetradecanoyl -> ADP + 1,2-ditetradecanoyl-sn-glycerol 3-phosphate  (cytosol)

281. diacylglycerol kinase (n-C14:1), EC 2.7.1.107
   ATP + 1,2-Diacyl-sn-glycerol ditetradec-7-enoyl -> ADP + 1,2-ditetradec-7-enoyl-sn-glycerol 3-phosphate  (cytosol)

282. diacylglycerol kinase (n-C16:0), EC 2.7.1.107
   ATP + 1,2-Diacyl-sn-glycerol dihexadecanoyl -> ADP + 1,2-dihexadecanoyl-sn-glycerol 3-phosphate  (cytosol)

283. diacylglycerol kinase (n-C16:1), EC 2.7.1.107
   ATP + 1,2-Diacyl-sn-glycerol dihexadec-9-enoyl -> ADP + 1,2-dihexadec-9-enoyl-sn-glycerol 3-phosphate  (cytosol)

284. diacylglycerol kinase (n-C18:0), EC 2.7.1.107
   ATP + 1,2-Diacyl-sn-glycerol dioctadecanoyl -> ADP + 1,2-dioctadecanoyl-sn-glycerol 3-phosphate  (cytosol)

285. diacylglycerol kinase (n-C18:1), EC 2.7.1.107
   ATP + 1,2-Diacyl-sn-glycerol dioctadec-11-enoyl -> ADP + 1,2-dioctadec-11-enoyl-sn-glycerol 3-phosphate  (cytosol)

286. 3-hydroxyacyl-CoA dehydratase (3-hydroxyoctadecanoyl-CoA), EC 4.2.1.17
   H2O + (2E)-Octadecenoyl-CoA -> (S)-3-Hydroxyoctadecanoyl-CoA  (cytosol)

287. fatty-acid-CoA ligase (decanoate transport via vectoral Co-A coupling), EC 6.2.1.3
   ATP + CoA + H+ + Decanoate -> PPi + AMP + Decanoyl-CoA  (cytosol)

288. fatty-acid-CoA ligase (hexanoate transport via vectoral Co-A coupling), EC 6.2.1.3
   ATP + CoA + H+ + Hexanoate -> PPi + AMP + Hexanoyl-CoA  (cytosol)

289. fatty-acid-CoA ligase (octanoate transport via vectoral Co-A coupling), EC 6.2.1.3
   ATP + CoA + H+ + octanoate -> PPi + AMP + Octanoyl-CoA  (cytosol)

290. Glycerophosphodiester phosphodiesterase (Glycerophosphoserine), EC 3.1.4.46
   H2O + Glycerophosphoserine -> L-Serine + Glycerol-3-phosphate  (cytosol)

291. 2,3-Dihydroxybenzoate:L-serine ligase, EC 6.3.2.14
   ATP + L-Serine + 2,3-Dihydroxybenzoate -> ADP + Phosphate + H+ + 2,3-Dihydroxy-N-benzoyl-L-serine  (cytosol)

292. 2,3-Dihydroxybenzoate:L-serine ligase, EC 6.3.2.14
   ATP + L-Serine + 2,3-Dihydroxybenzoate -> PPi + AMP + 2,3-Dihydroxy-N-benzoyl-L-serine  (cytosol)

293. Phosphatidylserine syntase (Ecoli), EC 2.7.8.8
   L-Serine + CDP-diacylglycerol -> CMP + phosphatidylserine (Ecoli)  (cytosol)

294. Lysophospholipase L1 (2-acylglycerophosphoethanolamine, n-C12:0) (periplasm), EC 3.1.1.5
   H2O + 1-Acyl-sn-glycero-3-phosphoethanolamine dodecanoyl -> H+ + Glycerophosphoethanolamine + ddca  (cytosol)

295. Lysophospholipase L1 (2-acylglycerophosphoethanolamine, n-C14:0) (periplasm), EC 3.1.1.5
   H2O + 1-Acyl-sn-glycero-3-phosphoethanolamine tetradecanoyl -> H+ + Glycerophosphoethanolamine + Myristic acid  (cytosol)

296. Lysophospholipase L1 (2-acylglycerophosphoethanolamine, n-C14:1) (periplasm), EC 3.1.1.5
   H2O + 1-Acyl-sn-glycero-3-phosphoethanolamine tetradec-7-enoyl -> H+ + Glycerophosphoethanolamine + tetradecenoate  (cytosol)

297. Lysophospholipase L1 (2-acylglycerophosphoethanolamine, n-C16:0) (periplasm), EC 3.1.1.5
   H2O + 1-Acyl-sn-glycero-3-phosphoethanolamine hexadecanoyl -> H+ + Palmitate + Glycerophosphoethanolamine  (cytosol)

298. Lysophospholipase L1 (2-acylglycerophosphoethanolamine, n-C16:1) (periplasm), EC 3.1.1.5
   H2O + 1-Acyl-sn-glycero-3-phosphoethanolamine hexadec-9-enoyl -> H+ + Glycerophosphoethanolamine + hexadecenoate  (cytosol)

299. Lysophospholipase L1 (2-acylglycerophosphoethanolamine, n-C18:0) (periplasm), EC 3.1.1.5
   H2O + H+ + L-2-Lysophosphatidylethanolamine -> Glycerophosphoethanolamine + ocdca  (cytosol)

300. Lysophospholipase L1 (2-acylglycerophosphoethanolamine, n-C18:1) (periplasm), EC 3.1.1.5
   H2O + L-2-Lysophosphatidylethanolamine -> H+ + Glycerophosphoethanolamine + octadecenoate  (cytosol)

301. Lysophospholipase L1 (2-acylglycerophosphoglycerol, n-C12:0) (periplasm), EC 3.1.1.5
   H2O + 1-Acyl-sn-glycero-3-phosphoglycerol dodecanoyl -> H+ + ddca + Glycerophosphoglycerol  (cytosol)

302. Glycerophosphodiester phosphodiesterase (Glycerophosphoglycerol), EC 3.1.4.46
   H2O + Glycerophosphoglycerol -> Glycerol-3-phosphate + Glycerol  (cytosol)

303. Lysophospholipase L1 (2-acylglycerophosphoglycerol, n-C14:0) (periplasm), EC 3.1.1.5
   H2O + 1-Acyl-sn-glycero-3-phosphoglycerol tetradecanoyl -> H+ + Glycerophosphoglycerol + Myristic acid  (cytosol)

304. Lysophospholipase L1 (2-acylglycerophosphoglycerol, n-C14:1) (periplasm), EC 3.1.1.5
   H2O + 1-Acyl-sn-glycero-3-phosphoglycerol tetradec-7-enoyl -> H+ + Glycerophosphoglycerol + tetradecenoate  (cytosol)

305. Lysophospholipase L1 (2-acylglycerophosphoglycerol, n-C16:0) (periplasm), EC 3.1.1.5
   H2O + 1-Acyl-sn-glycero-3-phosphoglycerol hexadecanoyl -> H+ + Palmitate + Glycerophosphoglycerol  (cytosol)

306. Lysophospholipase L1 (2-acylglycerophosphoglycerol, n-C16:1) (periplasm), EC 3.1.1.5
   H2O + 1-Acyl-sn-glycero-3-phosphoglycerol hexadec-9-enoyl -> H+ + Glycerophosphoglycerol + hexadecenoate  (cytosol)

307. Lysophospholipase L1 (2-acylglycerophosphoglycerol, n-C18:0) (periplasm), EC 3.1.1.5
   H2O + 1-Acyl-sn-glycero-3-phosphoglycerol octadecanoyl -> H+ + ocdca + Glycerophosphoglycerol  (cytosol)

308. Lysophospholipase L1 (2-acylglycerophosphoglycerol, n-C18:1) (periplasm), EC 3.1.1.5
   H2O + 1-Acyl-sn-glycero-3-phosphoglycerol octadec-11-enoyl -> H+ + Glycerophosphoglycerol + octadecenoate  (cytosol)

309. Lysophospholipase L2 (2-acylglycerophosphotidate, n-C12:0), EC 3.1.1.5
   H2O + 2-dodecanoyl-sn-glycerol 3-phosphate -> H+ + Glycerol-3-phosphate + ddca  (cytosol)

310. Lysophospholipase L2 (2-acylglycerophosphotidate, n-C14:0), EC 3.1.1.5
   H2O + 2-tetradecanoyl-sn-glycerol 3-phosphate -> H+ + Glycerol-3-phosphate + Myristic acid  (cytosol)

311. Lysophospholipase L2 (2-acylglycerophosphotidate, n-C14:1), EC 3.1.1.5
   H2O + 2-tetradec-7-enoyl-sn-glycerol 3-phosphate -> H+ + Glycerol-3-phosphate + tetradecenoate  (cytosol)

312. Lysophospholipase L2 (2-acylglycerophosphotidate, n-C16:0), EC 3.1.1.5
   H2O + 2-hexadecanoyl-sn-glycerol 3-phosphate -> H+ + Glycerol-3-phosphate + Palmitate  (cytosol)

313. Lysophospholipase L2 (2-acylglycerophosphotidate, n-C16:1), EC 3.1.1.5
   H2O + 2-hexadec-9-enoyl-sn-glycerol 3-phosphate -> H+ + Glycerol-3-phosphate + hexadecenoate  (cytosol)

314. Lysophospholipase L2 (2-acylglycerophosphotidate, n-C18:0), EC 3.1.1.5
   H2O + 2-octadecanoyl-sn-glycerol 3-phosphate -> H+ + Glycerol-3-phosphate + ocdca  (cytosol)

315. Lysophospholipase L2 (2-acylglycerophosphotidate, n-C18:1), EC 3.1.1.5
   H2O + 2-octadec-11-enoyl-sn-glycerol 3-phosphate -> H+ + Glycerol-3-phosphate + octadecenoate  (cytosol)

316. Lysophospholipase L2 (2-acylglycerophosphoethanolamine, n-C12:0), EC 3.1.1.5
   H2O + 2-Acyl-sn-glycero-3-phosphoethanolamine dodecanoyl -> H+ + Glycerophosphoethanolamine + ddca  (cytosol)

317. Lysophospholipase L2 (2-acylglycerophosphoethanolamine, n-C14:0), EC 3.1.1.5
   H2O + 2-Acyl-sn-glycero-3-phosphoethanolamine tetradecanoyl -> H+ + Glycerophosphoethanolamine + Myristic acid  (cytosol)

318. Lysophospholipase L2 (2-acylglycerophosphoethanolamine, n-C14:1), EC 3.1.1.5
   H2O + 2-Acyl-sn-glycero-3-phosphoethanolamine tetradec-7-enoyl -> H+ + Glycerophosphoethanolamine + tetradecenoate  (cytosol)

319. Lysophospholipase L2 (2-acylglycerophosphoethanolamine, n-C16:0), EC 3.1.1.5
   H2O + 2-Acyl-sn-glycero-3-phosphoethanolamine (n-C16:0) -> H+ + Palmitate + Glycerophosphoethanolamine  (cytosol)

320. Lysophospholipase L2 (2-acylglycerophosphoethanolamine, n-C16:1), EC 3.1.1.5
   H2O + 2-Acyl-sn-glycero-3-phosphoethanolamine hexadec-9-enoyl -> H+ + Glycerophosphoethanolamine + hexadecenoate  (cytosol)

321. Lysophospholipase L2 (2-acylglycerophosphoethanolamine, n-C18:0), EC 3.1.1.5
   H2O + 2-Acyl-sn-glycero-3-phosphoethanolamine (n-C18:0) -> H+ + Glycerophosphoethanolamine + ocdca  (cytosol)

322. Lysophospholipase L2 (2-acylglycerophosphoethanolamine, n-C18:1), EC 3.1.1.5
   H2O + 2-Acyl-sn-glycero-3-phosphoethanolamine octadec-11-enoyl -> H+ + Glycerophosphoethanolamine + octadecenoate  (cytosol)

323. Lysophospholipase L2 (2-acylglycerophosphoglycerol, n-C12:0), EC 3.1.1.5
   H2O + 2-Acyl-sn-glycero-3-phosphoglycerol dodecanoyl -> H+ + ddca + Glycerophosphoglycerol  (cytosol)

324. Lysophospholipase L2 (2-acylglycerophosphoglycerol, n-C14:0), EC 3.1.1.5
   H2O + 2-Acyl-sn-glycero-3-phosphoglycerol tetradecanoyl -> H+ + Glycerophosphoglycerol + Myristic acid  (cytosol)

325. Lysophospholipase L2 (2-acylglycerophosphoglycerol, n-C14:1), EC 3.1.1.5
   H2O + 2-Acyl-sn-glycero-3-phosphoglycerol tetradec-7-enoyl -> H+ + Glycerophosphoglycerol + tetradecenoate  (cytosol)

326. Lysophospholipase L2 (2-acylglycerophosphoglycerol, n-C16:0), EC 3.1.1.5
   H2O + 2-Acyl-sn-glycero-3-phosphoglycerol hexadecanoyl -> H+ + Palmitate + Glycerophosphoglycerol  (cytosol)

327. Lysophospholipase L2 (2-acylglycerophosphoglycerol, n-C16:1), EC 3.1.1.5
   H2O + 2-Acyl-sn-glycero-3-phosphoglycerol hexadec-9-enoyl -> H+ + Glycerophosphoglycerol + hexadecenoate  (cytosol)

328. Lysophospholipase L2 (2-acylglycerophosphoglycerol, n-C18:0), EC 3.1.1.5
   H2O + 2-Acyl-sn-glycero-3-phosphoglycerol octadecanoyl -> H+ + ocdca + Glycerophosphoglycerol  (cytosol)

329. Lysophospholipase L2 (2-acylglycerophosphoglycerol, n-C18:1), EC 3.1.1.5
   H2O + 2-Acyl-sn-glycero-3-phosphoglycerol octadec-11-enoyl -> H+ + Glycerophosphoglycerol + octadecenoate  (cytosol)

330. Lysyl-tRNA synthetase, EC 6.1.1.6
   ATP + L-Lysine + H+ + tRNA(Lys) -> PPi + AMP + L-Lysine-tRNA (Lys)  (cytosol)

331. murein L,D-carboxypeptidase (murein5px4p) (periplasm), EC 3.4.17.13
   H2O + two disacharide linked murein units, pentapeptide crosslinked tetrapeptide (A2pm->D-ala) (middle of chain) <-> Ala-Ala + two disacharide linked murein units, tripeptide crosslinked tetrapeptide (A2pm->D-ala) (middle of chain)  (cytosol)

332. murein L,D-carboxypeptidase (murein5p5p) (periplasm), EC 3.4.17.13
   H2O + two linked disacharide pentapeptide murein units (uncrosslinked, middle of chain) <-> Ala-Ala + two linked disacharide pentapeptide and tripeptide murein units (uncrosslinked, middle of chain)  (cytosol)

333. 5'-nucleotidase (dIMP), EC 3.1.3.5
   H2O + dIMP -> Phosphate + H+ + Deoxyinosine  (cytosol)

334. Nucleoside triphosphate tripolyhydrolase, EC 3.1.5.1
   H2O + GTP -> H+ + Guanosine + Triphosphate  (cytosol)

335. UDP-N-acetyl-D-glucosamine pyrophosphohydrolase (periplasm), EC 3.6.1.45
   H2O + UDP-N-acetylglucosamine -> UMP + N-Acetyl-D-glucosamine1-phosphate  (cytosol)

336. UDPgalactose pyrophosphohydrolase, EC 3.6.1.45
   H2O + UDP-galactose -> UMP + D-Galactose 1-phosphate  (cytosol)

337. UDP-D-glucuronate pyrophosphohydrolase (periplasm), EC 3.6.1.45
   H2O + UDPglucuronate -> UMP + D-Glucuronate 1-phosphate  (cytosol)

338. L-sorbitol dehydrogenase (L-sorbose-producing), EC 1.1.1.14
   NADH + H+ + L-Sorbose -> NAD + D-Gulitol  (cytosol)

339. 1,4-alpha-glucan branching enzyme, EC 2.4.1.18
   Amylose <-> Glycogen  (cytosol)

340. cpd00155 phosphorylase, EC 2.4.1.1
   Phosphate + H+ + Glycogen <-> Glucose-1-phosphate + glycogen(n-1)  (cytosol)

341. glycogen phosphorylase, EC 2.4.1.1
   Phosphate + H+ + branching glycogen <-> Glucose-1-phosphate + glycogen(n-1)branch  (cytosol)

342. glycogen synthase (ADPGlc), EC 2.4.1.21
   ADPglucose + glycogen(n-1) <-> ADP + Glycogen  (cytosol)

343. 1,4-alpha-glucan branching enzyme (glycogen -> bglycogen), EC 2.4.1.18
   Glycogen <-> branching glycogen  (cytosol)

344. glutamate-5-semialdehyde dehydrogenase, EC 1.2.1.41
   NADH + L-Glutamyl 5-phosphate <-> NAD + Phosphate + L-Glutamate5-semialdehyde  (cytosol)

345. fatty-acid--CoA ligase (n-C26:0), peroxisomal, EC 6.2.1.3
   ATP + CoA + H+ + hexacosanoate -> PPi + AMP + Hexacosanoyl-CoA  (cytosol)

346. fatty-acid--CoA ligase (n-C24:0), peroxisomal, EC 6.2.1.3
   ATP + CoA + H+ + tetracosanoate -> PPi + AMP + Lignoceroyl-CoA  (cytosol)

347. fatty-acid--CoA ligase (octadecynoate), EC 6.2.1.3
   ATP + CoA + H+ + octadecynoate -> PPi + AMP + Octadecynoyl-CoA  (cytosol)

348. 3-hydroxyacyl-CoA dehydratase (3-hydroxyhexacosyl-CoA), peroxisomal, EC 4.2.1.17
   H2O + trans-Hexacos-2-enoyl-CoA <-> (S)-3-Hydroxyhexacosyl-CoA  (cytosol)

349. 4-amino-5-hydroxymethyl-2-methylpyrimidine synthetase
   AIR -> Phosphate + Glycolaldehyde + Toxopyrimidine  (cytosol)

350. cytosine 5-methyltransferase, EC 2.1.1.37
   S-Adenosyl-L-methionine + Cytosine -> S-Adenosyl-homocysteine + H+ + 5-Methylcytosine  (cytosol)

351. dihydroxy-acid dehydratase (2,3-dihydroxy-3-methylpentanoate), EC 4.2.1.9
   2,3-Dihydroxy-3-methylvalerate -> H2O + (R)-2-Oxo-3-methylpentanoate  (cytosol)

352. alpha-amylase, EC 3.2.1.1
   Starch <-> Dextrin  (cytosol)

353. alpha-N-arabinofuranosidase, EC 3.2.1.55
   2 H2O + Arabinan <-> 3 L-Arabinose  (cytosol)

354. Salicin 6-phosphate glucohydrolase, EC 3.2.1.86
   H2O + Salicin-6P -> D-glucose-6-phosphate + Saligenin  (cytosol)

355. xylan 1,4-beta-xylosidase, EC 3.2.1.37
   H2O + 1,4-beta-D-Xylan <-> Xylose  (cytosol)

356. fatty-acid--CoA ligase (Iso-C16:1), EC 6.2.1.3
   ATP + CoA + Fatty acid (Iso-C16:1) -> PPi + AMP + Iso-C16:1 CoA  (cytosol)

357. fatty-acid--CoA ligase (anteiso-C17:1), EC 6.2.1.3
   ATP + CoA + Fatty acid (Anteiso-C17:1) -> PPi + AMP + Anteiso-C17:1 CoA  (cytosol)

358. fatty-acid--CoA ligase (Iso-C17:1), EC 6.2.1.3
   ATP + CoA + Fatty acid (Iso-C17:1) -> PPi + AMP + Iso-C17:1 CoA  (cytosol)

359. dCMP deaminase (CMP), EC 3.5.4.12
   H2O + CMP + H+ -> NH3 + UMP  (cytosol)

360. NAD kinase (GTP), EC 2.7.1.23
   NAD + GTP -> NADP + GDP  (cytosol)

361. NAD kinase (dGTP), EC 2.7.1.23
   NAD + dGTP -> NADP + dGDP  (cytosol)

362. NAD kinase (dTTP), EC 2.7.1.23
   NAD + TTP -> NADP + dTDP  (cytosol)

363. cob(I)alamin adenosyltransferase, EC 2.5.1.17
   H2O + ATP + Cbl <-> Phosphate + PPi + Calomide  (cytosol)

364. isoheptadecanoyl-Diacylglycerol kinase, EC 2.7.1.107
   ATP + 1,2-Diisoheptadecanoyl-sn-glycerol -> ADP + 1,2-diisoheptadecanoyl-sn-glycerol 3-phosphate  (cytosol)

365. anteisoheptadecanoyl-Diacylglycerol kinase, EC 2.7.1.107
   ATP + 1,2-Dianteisoheptadecanoyl-sn-glycerol -> ADP + 1,2-dianteisoheptadecanoyl-sn-glycerol 3-phosphate  (cytosol)

366. isotetradecanoyl-Diacylglycerol kinase, EC 2.7.1.107
   ATP + 1,2-Diisotetradecanoyl-sn-glycerol -> ADP + 1,2-diisotetradecanoyl-sn-glycerol 3-phosphate  (cytosol)

367. isopentadecanoyl-Diacylglycerol kinase, EC 2.7.1.107
   ATP + 1,2-Diisopentadecanoyl-sn-glycerol -> ADP + 1,2-diisopentadecanoyl-sn-glycerol 3-phosphate  (cytosol)

368. anteisopentadecanoyl-Diacylglycerol kinase, EC 2.7.1.107
   ATP + 1,2-Dianteisopentadecanoyl-sn-glycerol -> ADP + 1,2-dianteisopentadecanoyl-sn-glycerol 3-phosphate  (cytosol)

369. isohexadecanoyl-Diacylglycerol kinase, EC 2.7.1.107
   ATP + 1,2-Diisohexadecanoyl-sn-glycerol -> ADP + 1,2-diisohexadecanoyl-sn-glycerol 3-phosphate  (cytosol)

370. fatty-acid--CoA ligase (Iso-C14:0), EC 6.2.1.3
   ATP + CoA + H+ + fa1 -> PPi + AMP + Iso-C14:0 CoA  (cytosol)

371. fatty-acid--CoA ligase (anteiso-C15:0), EC 6.2.1.3
   ATP + CoA + H+ + fa4 -> PPi + AMP + Anteiso-C15:0 CoA  (cytosol)

372. fatty-acid--CoA ligase (Iso-C15:0), EC 6.2.1.3
   ATP + CoA + H+ + fa3 -> PPi + AMP + Iso-C15:0 CoA  (cytosol)

373. fatty-acid--CoA ligase (Iso-C16:0), EC 6.2.1.3
   ATP + CoA + H+ + fa6 -> PPi + AMP + Iso-C16:0 CoA  (cytosol)

374. fatty-acid--CoA ligase (anteiso-C17:0), EC 6.2.1.3
   ATP + CoA + H+ + fa12 -> PPi + AMP + Anteiso-C17:0 CoA  (cytosol)

375. fatty-acid--CoA ligase (Iso-C17:0), EC 6.2.1.3
   ATP + CoA + H+ + fa11 -> PPi + AMP + Iso-C17:0 CoA  (cytosol)

376. S-Adenosyl-L-methionine:tRNA (guanine-N1-)-methyltransferase, EC 2.1.1.31
   S-Adenosyl-L-methionine + tRNA guanine -> S-Adenosyl-homocysteine + H+ + tRNA containing N1-methylguanine  (cytosol)

377. S-Adenosyl-L-methionine:tRNA (guanine-N7-)-methyltransferase, EC 2.1.1.33
   S-Adenosyl-L-methionine + tRNA guanine -> S-Adenosyl-homocysteine + tRNA containing N7-methylguanine  (cytosol)

378. rxn11599, EC 3.5.2.6
   H2O + Penicillin G -> H+ + Benzylpenicilloic acid  (cytosol)

379. ferrochelatase
   Fe2+ + Protoporphyrin <-> Heme + 2 H+  (cytosol)

380. adenine phosphoribosyltransferase, EC 2.4.2.7
   PPi + AICAR <-> PRPP + C04051  (cytosol)

381. 3-Hydroxybutyryl-CoA-hydratase
   H2O + Crotonyl-CoA <-> 3-Hydroxybutyryl-CoA  (cytosol)

382. 3-Hydroxybutyryl-CoA-reductase
   NAD + 3-Hydroxybutyryl-CoA <-> NADH + H+ + Acetoacetyl-CoA  (cytosol)

383. ferredoxin-NADP reductase, EC 1.18.1.2
   NADP + H+ + ferrodoxin (reduced form 4:2) <-> NADPH + ferrodoxin (oxidized form 4:2)  (cytosol)

384. proline oxidase, EC 1.5.1.2
   L-Proline + Ubiquinone-8 -> H+ + 1-Pyrroline-5-carboxylate + Ubiquinol-8  (cytosol)

385. Peptidoglycan subunit synthesis
   2 Undecaprenyl-diphospho-N-acetylmuramoyl--N-acetylglucosamine-L-ala-D-glu-meso-2-6-diaminopimeloyl-D-ala-D-ala -> 2 H+ + 2 Bactoprenyl diphosphate + two linked disacharide pentapeptide murein units (uncrosslinked, middle of chain)  (cytosol)

386. ATP:N-acetyl-D-hexosamine 1-phosphotransferase, EC 2.7.1.162
   ATP + N-Acetyl-D-hexosamine <-> ADP + N-Acetyl-alpha-D-hexosamine 1-phosphate  (cytosol)

387. [enzyme]-S-sulfanylcysteine:tRNA-uridine sulfurtransferase(ATP-hydrolysing), EC 2.8.1.4
   ATP + tRNA uridine + C15812 <-> PPi + AMP + C15811 + tRNA containing s2U  (cytosol)

388. AMP,sulfite:(acceptor) oxidoreductase, EC 1.8.99.2
   AMP + Cytochrome c3+ + Selenite -> 2 H+ + Cytochrome c2+ + Adenylylselenate  (cytosol)

389. AMP,sulfite:(acceptor) oxidoreductase, EC 1.8.99.2
   2 Cytochrome c2+ + Adenylylselenate -> AMP + 2 Cytochrome c3+ + Selenite  (cytosol)